Cofactor and Prosthetic Group Biosynthesis in an organism or community that the file does not name
Subsystem of bin25.fa_assembly.RAST.mdl (vicru93/Community-scale-metabolic-modelling-in-AD), a genome-scale metabolic model of an organism or community that the file does not name. It holds 7 reactions and 4 genes.
The model file names no subsystems; reactions are grouped by the subsystem or pathway that their identifiers have in BiGG, VMH, KEGG or MetaCyc, so a group may be only a fragment of its pathway.

1. 1-Deoxy-D-xylulose kinase, EC 2.7.1.-
   ATP + 1-Deoxy-D-xylulose => ADP + H+ + 1-deoxy-D-xylulose5-phosphate  (cytosol)
   Genes: bin25.fa_assembly.RAST.CDS.488_mRNA and bin25.fa_assembly.RAST.CDS.488

2. 4-amino-2-methyl-5-phosphomethylpyrimidine synthetase
   H2O + NAD + AIR <=> NADH + 2 Formate + 4 H+ + 4-Amino-5-phosphomethyl-2-methylpyrimidine  (cytosol)
   Genes: bin25.fa_assembly.RAST.CDS.1643_mRNA and bin25.fa_assembly.RAST.CDS.1643

3. 2-octaprenyl-6-methoxyphenol hydroxylase (anaerobic)
   2-Octaprenyl-6-methoxyphenol + 3 H2O + 2 ATP + NAD => 2-Octaprenyl-6-methoxy-1,4-benzoquinol + NADH + 2 ADP + 2 Phosphate + 3 H+  (cytosol)

4. protoporphyrinogen oxidase (anaerobic), EC 1.3.3.4
   ProtoporphyrinogenIX + 3 Fumarate => Protoporphyrin + 3 Succinate  (cytosol)

5. S-adenosylmethione:2-demethylmenaquinone methyltransferase
   S-Adenosyl-L-methionine + 2-Demethylmenaquinone 8 => S-Adenosyl-homocysteine + H+ + Menaquinone 8  (cytosol)

6. 2-Octaprenyl-3-methyl-6-methoxy-1,4-benzoquinol hydroxylase (anaerobic)
   2-Octaprenyl3-methyl-6-methoxy- 1,4-benzoquinol + 3 H2O + 2 ATP + NAD => NADH + 2 ADP + 2 Phosphate + 3 H+ + 2-Octaprenyl-3-methyl-5-hydroxy-6-methoxy-1,4-benzoquinol  (cytosol)

7. 2-Octaprenylphenol hydroxylase (anaerobic)
   2-Octaprenylphenol + 3 H2O + 2 ATP + NAD => 2-Octaprenyl-6-hydroxyphenol + NADH + 2 ADP + 2 Phosphate + 3 H+  (cytosol)